One subsystem of Shigella_0 (cgj-tang/MAMBO_MCMC_run), a genome-scale metabolic model of Shigella flexneri 2002017: 4 reactions and 10 genes.
The model file names no subsystems; reactions are grouped by the subsystem or pathway that their identifiers have in BiGG, VMH, KEGG or MetaCyc, so a group may be only a fragment of its pathway.

1. D arabino hex 3 ulose 6 phosphate isomerase, EC 5.3.1.27
   D-arabino-6-Phospho-hex-3-ulose <-> D-fructose-6-phosphate  (cytosol_0)
   Genes: (fig|591020.3.peg.4224) or (fig|591020.3.peg.4223)

2. ATP:D-fructose-6-phosphate 1-phosphotransferase, EC 2.7.1.11
   ATP + D-fructose-6-phosphate <-> ADP + H+ + D-fructose-1,6-bisphosphate  (cytosol_0)
   Genes: (fig|591020.3.peg.1827) or (fig|591020.3.peg.4667)

3. D-Fructose-1,6-bisphosphate 1-phosphohydrolase, EC 3.1.3.11
   H2O + D-fructose-1,6-bisphosphate -> Phosphate + D-fructose-6-phosphate  (cytosol_0)
   Genes: ((fig|591020.3.peg.3460) or (fig|591020.3.peg.4678)) or (fig|591020.3.peg.4992) or (fig|591020.3.peg.2515)

4. D fructose 1 6 bisphosphate D glyceraldehyde 3 phosphate lyase glycerone phosphate forming, EC 4.1.2.13
   D-fructose-1,6-bisphosphate <-> Glycerone-phosphate + Glyceraldehyde3-phosphate  (cytosol_0)
   Genes: (fig|591020.3.peg.3448) or (fig|591020.3.peg.2584)

Subsystem: Methane metabolism